One subsystem of iPfu, Genome-scale metabolic model of Pyrococcus furiosus Strain DSM 3638 (zhanglab/GEM-iPfu), a genome-scale metabolic model of an organism or community that the file does not name: 3 reactions and 4 genes.

1. L-Lysine:omega-aminotransferase (LysAT), EC 2.6.1.13
   L-Lysine (lys-L) + 2-Oxoadipate <-> L-2-Aminoadipate + L-2-Aminoadipate 6-semialdehyde  (cytosol)
   Genes: PF1421
   Evidence: PMID 29352105

2. L-lysine:tRNALys ligase (AMP-forming), EC 6.1.1.6
   ATP + L-Lysine (lys-L) + tRNA(Lys) <-> Diphosphate + AMP + L-Lysine-tRNA (Lys)  (cytosol)
   Genes: PF0135 or PF0869

3. L-Threonine:tRNA(Thr) ligase (AMP-forming), EC 6.1.1.3
   ATP + L-Threonine (Thr-L) + tRNA(Thr) <-> Diphosphate + AMP + L-Threonyl-tRNA(Thr)  (cytosol)
   Genes: PF1351

Subsystem: "Threonine and Lysine Metabolism"